modelPP_PHO (edkerk/pcSecYeastSpecies): Reactions with no subsystem (part 92 of 129)
Organism: Komagataella phaffii GS115
18092 reactions and 849 genes.

15467. r_PAS_chr2-1_0037_peptide_translation
   1230 H2O + 615 ATP + 615 GTP + 12 L-Tyrosyl-tRNA(Tyr) + 19 L-Alanyl-tRNA(Ala) + 14 L-Arginyl-tRNA(Arg) + 8 L-Asparaginyl-tRNA(Asn) + 4 L-Cysteinyl-tRNA(Cys) + 12 L-Glutaminyl-tRNA(Gln) + 36 Glycyl-tRNA(Gly) + 3 L-Histidyl-tRNA(His) + 16 L-Isoleucyl-tRNA(Ile) + 28 L-Leucyl-tRNA(Leu) + 22 L-Lysine-tRNA (Lys) + 7 L-Methionyl-tRNA (Met) + 13 L-Phenylalanyl-tRNA(Phe) + 13 L-Prolyl-tRNA(Pro) + 11 L-Seryl-tRNA(Ser) + 21 L-Threonyl-tRNA(Thr) + 5 L-Tryptophanyl-tRNA(Trp) + 24 L-Valyl-tRNA(Val) + 14 L-Aspartyl-tRNA(Asp) + 25 L-Glutamyl-tRNA(Glu) => 1230 H+ + 1230 Phosphate + 615 ADP + 615 GDP + 12 tRNA(Tyr) + 19 tRNA(Ala) + 14 tRNA(Arg) + 8 tRNA(Asn) + 4 tRNA(Cys) + 12 tRNA(Gln) + 36 tRNA(Gly) + 3 tRNA(His) + 16 tRNA(Ile) + 28 tRNA(Leu) + 22 tRNA(Lys) + 7 tRNA(Met) + 13 tRNA(Phe) + 13 tRNA(Pro) + 11 tRNA(Ser) + 21 tRNA(Thr) + 5 tRNA(Trp) + 24 tRNA(Val) + 14 tRNA(Asp) + 25 tRNA (Glu) + PAS_chr2-1_0037_peptide  (cytoplasm)

15468. r_PAS_chr2-1_0047_peptide_translation
   606 H2O + 303 ATP + 303 GTP + 4 L-Tyrosyl-tRNA(Tyr) + 11 L-Alanyl-tRNA(Ala) + 5 L-Arginyl-tRNA(Arg) + 6 L-Asparaginyl-tRNA(Asn) + 5 L-Cysteinyl-tRNA(Cys) + 3 L-Glutaminyl-tRNA(Gln) + 17 Glycyl-tRNA(Gly) + 3 L-Histidyl-tRNA(His) + 8 L-Isoleucyl-tRNA(Ile) + 13 L-Leucyl-tRNA(Leu) + 12 L-Lysine-tRNA (Lys) + 6 L-Methionyl-tRNA (Met) + 4 L-Phenylalanyl-tRNA(Phe) + 4 L-Prolyl-tRNA(Pro) + 10 L-Seryl-tRNA(Ser) + 7 L-Threonyl-tRNA(Thr) + L-Tryptophanyl-tRNA(Trp) + 9 L-Valyl-tRNA(Val) + 7 L-Aspartyl-tRNA(Asp) + 16 L-Glutamyl-tRNA(Glu) => 606 H+ + 606 Phosphate + 303 ADP + 303 GDP + 4 tRNA(Tyr) + 11 tRNA(Ala) + 5 tRNA(Arg) + 6 tRNA(Asn) + 5 tRNA(Cys) + 3 tRNA(Gln) + 17 tRNA(Gly) + 3 tRNA(His) + 8 tRNA(Ile) + 13 tRNA(Leu) + 12 tRNA(Lys) + 6 tRNA(Met) + 4 tRNA(Phe) + 4 tRNA(Pro) + 10 tRNA(Ser) + 7 tRNA(Thr) + tRNA(Trp) + 9 tRNA(Val) + 7 tRNA(Asp) + 16 tRNA (Glu) + PAS_chr2-1_0047_peptide  (cytoplasm)

15469. r_PAS_chr2-1_0049_peptide_translation
   2346 H2O + 1173 ATP + 1173 GTP + 31 L-Tyrosyl-tRNA(Tyr) + 40 L-Alanyl-tRNA(Ala) + 16 L-Arginyl-tRNA(Arg) + 22 L-Asparaginyl-tRNA(Asn) + 14 L-Cysteinyl-tRNA(Cys) + 13 L-Glutaminyl-tRNA(Gln) + 38 Glycyl-tRNA(Gly) + 7 L-Histidyl-tRNA(His) + 52 L-Isoleucyl-tRNA(Ile) + 60 L-Leucyl-tRNA(Leu) + 30 L-Lysine-tRNA (Lys) + 13 L-Methionyl-tRNA (Met) + 43 L-Phenylalanyl-tRNA(Phe) + 26 L-Prolyl-tRNA(Pro) + 55 L-Seryl-tRNA(Ser) + 31 L-Threonyl-tRNA(Thr) + 13 L-Tryptophanyl-tRNA(Trp) + 39 L-Valyl-tRNA(Val) + 19 L-Aspartyl-tRNA(Asp) + 24 L-Glutamyl-tRNA(Glu) => 2346 H+ + 2346 Phosphate + 1173 ADP + 1173 GDP + 31 tRNA(Tyr) + 40 tRNA(Ala) + 16 tRNA(Arg) + 22 tRNA(Asn) + 14 tRNA(Cys) + 13 tRNA(Gln) + 38 tRNA(Gly) + 7 tRNA(His) + 52 tRNA(Ile) + 60 tRNA(Leu) + 30 tRNA(Lys) + 13 tRNA(Met) + 43 tRNA(Phe) + 26 tRNA(Pro) + 55 tRNA(Ser) + 31 tRNA(Thr) + 13 tRNA(Trp) + 39 tRNA(Val) + 19 tRNA(Asp) + 24 tRNA (Glu) + PAS_chr2-1_0049_peptide  (cytoplasm)

15470. r_PAS_chr2-1_0055_peptide_translation
   2838 H2O + 1419 ATP + 1419 GTP + 25 L-Tyrosyl-tRNA(Tyr) + 69 L-Alanyl-tRNA(Ala) + 20 L-Arginyl-tRNA(Arg) + 22 L-Asparaginyl-tRNA(Asn) + 10 L-Cysteinyl-tRNA(Cys) + 18 L-Glutaminyl-tRNA(Gln) + 59 Glycyl-tRNA(Gly) + 12 L-Histidyl-tRNA(His) + 50 L-Isoleucyl-tRNA(Ile) + 77 L-Leucyl-tRNA(Leu) + 22 L-Lysine-tRNA (Lys) + 24 L-Methionyl-tRNA (Met) + 43 L-Phenylalanyl-tRNA(Phe) + 24 L-Prolyl-tRNA(Pro) + 62 L-Seryl-tRNA(Ser) + 54 L-Threonyl-tRNA(Thr) + 15 L-Tryptophanyl-tRNA(Trp) + 52 L-Valyl-tRNA(Val) + 20 L-Aspartyl-tRNA(Asp) + 31 L-Glutamyl-tRNA(Glu) => 2838 H+ + 2838 Phosphate + 1419 ADP + 1419 GDP + 25 tRNA(Tyr) + 69 tRNA(Ala) + 20 tRNA(Arg) + 22 tRNA(Asn) + 10 tRNA(Cys) + 18 tRNA(Gln) + 59 tRNA(Gly) + 12 tRNA(His) + 50 tRNA(Ile) + 77 tRNA(Leu) + 22 tRNA(Lys) + 24 tRNA(Met) + 43 tRNA(Phe) + 24 tRNA(Pro) + 62 tRNA(Ser) + 54 tRNA(Thr) + 15 tRNA(Trp) + 52 tRNA(Val) + 20 tRNA(Asp) + 31 tRNA (Glu) + PAS_chr2-1_0055_peptide  (cytoplasm)

15471. r_PAS_chr2-1_0057_peptide_translation
   6110 H2O + 3055 ATP + 3055 GTP + 59 L-Tyrosyl-tRNA(Tyr) + 88 L-Alanyl-tRNA(Ala) + 83 L-Arginyl-tRNA(Arg) + 81 L-Asparaginyl-tRNA(Asn) + 23 L-Cysteinyl-tRNA(Cys) + 51 L-Glutaminyl-tRNA(Gln) + 86 Glycyl-tRNA(Gly) + 25 L-Histidyl-tRNA(His) + 111 L-Isoleucyl-tRNA(Ile) + 141 L-Leucyl-tRNA(Leu) + 101 L-Lysine-tRNA (Lys) + 41 L-Methionyl-tRNA (Met) + 73 L-Phenylalanyl-tRNA(Phe) + 58 L-Prolyl-tRNA(Pro) + 124 L-Seryl-tRNA(Ser) + 84 L-Threonyl-tRNA(Thr) + 19 L-Tryptophanyl-tRNA(Trp) + 87 L-Valyl-tRNA(Val) + 93 L-Aspartyl-tRNA(Asp) + 99 L-Glutamyl-tRNA(Glu) => 6110 H+ + 6110 Phosphate + 3055 ADP + 3055 GDP + 59 tRNA(Tyr) + 88 tRNA(Ala) + 83 tRNA(Arg) + 81 tRNA(Asn) + 23 tRNA(Cys) + 51 tRNA(Gln) + 86 tRNA(Gly) + 25 tRNA(His) + 111 tRNA(Ile) + 141 tRNA(Leu) + 101 tRNA(Lys) + 41 tRNA(Met) + 73 tRNA(Phe) + 58 tRNA(Pro) + 124 tRNA(Ser) + 84 tRNA(Thr) + 19 tRNA(Trp) + 87 tRNA(Val) + 93 tRNA(Asp) + 99 tRNA (Glu) + PAS_chr2-1_0057_peptide  (cytoplasm)

15472. r_PAS_chr2-1_0060_peptide_translation
   934 H2O + 467 ATP + 467 GTP + 3 L-Tyrosyl-tRNA(Tyr) + 11 L-Alanyl-tRNA(Ala) + 7 L-Arginyl-tRNA(Arg) + 12 L-Asparaginyl-tRNA(Asn) + 2 L-Cysteinyl-tRNA(Cys) + 16 L-Glutaminyl-tRNA(Gln) + 11 Glycyl-tRNA(Gly) + 6 L-Histidyl-tRNA(His) + 13 L-Isoleucyl-tRNA(Ile) + 20 L-Leucyl-tRNA(Leu) + 13 L-Lysine-tRNA (Lys) + 7 L-Methionyl-tRNA (Met) + 17 L-Phenylalanyl-tRNA(Phe) + 13 L-Prolyl-tRNA(Pro) + 19 L-Seryl-tRNA(Ser) + 16 L-Threonyl-tRNA(Thr) + 2 L-Tryptophanyl-tRNA(Trp) + 13 L-Valyl-tRNA(Val) + 14 L-Aspartyl-tRNA(Asp) + 18 L-Glutamyl-tRNA(Glu) => 934 H+ + 934 Phosphate + 467 ADP + 467 GDP + 3 tRNA(Tyr) + 11 tRNA(Ala) + 7 tRNA(Arg) + 12 tRNA(Asn) + 2 tRNA(Cys) + 16 tRNA(Gln) + 11 tRNA(Gly) + 6 tRNA(His) + 13 tRNA(Ile) + 20 tRNA(Leu) + 13 tRNA(Lys) + 7 tRNA(Met) + 17 tRNA(Phe) + 13 tRNA(Pro) + 19 tRNA(Ser) + 16 tRNA(Thr) + 2 tRNA(Trp) + 13 tRNA(Val) + 14 tRNA(Asp) + 18 tRNA (Glu) + PAS_chr2-1_0060_peptide  (cytoplasm)

15473. r_PAS_chr2-1_0065_peptide_translation
   4758 H2O + 2379 ATP + 2379 GTP + 48 L-Tyrosyl-tRNA(Tyr) + 69 L-Alanyl-tRNA(Ala) + 66 L-Arginyl-tRNA(Arg) + 60 L-Asparaginyl-tRNA(Asn) + 21 L-Cysteinyl-tRNA(Cys) + 39 L-Glutaminyl-tRNA(Gln) + 63 Glycyl-tRNA(Gly) + 27 L-Histidyl-tRNA(His) + 79 L-Isoleucyl-tRNA(Ile) + 100 L-Leucyl-tRNA(Leu) + 58 L-Lysine-tRNA (Lys) + 28 L-Methionyl-tRNA (Met) + 57 L-Phenylalanyl-tRNA(Phe) + 55 L-Prolyl-tRNA(Pro) + 112 L-Seryl-tRNA(Ser) + 71 L-Threonyl-tRNA(Thr) + 20 L-Tryptophanyl-tRNA(Trp) + 80 L-Valyl-tRNA(Val) + 81 L-Aspartyl-tRNA(Asp) + 55 L-Glutamyl-tRNA(Glu) => 4758 H+ + 4758 Phosphate + 2379 ADP + 2379 GDP + 48 tRNA(Tyr) + 69 tRNA(Ala) + 66 tRNA(Arg) + 60 tRNA(Asn) + 21 tRNA(Cys) + 39 tRNA(Gln) + 63 tRNA(Gly) + 27 tRNA(His) + 79 tRNA(Ile) + 100 tRNA(Leu) + 58 tRNA(Lys) + 28 tRNA(Met) + 57 tRNA(Phe) + 55 tRNA(Pro) + 112 tRNA(Ser) + 71 tRNA(Thr) + 20 tRNA(Trp) + 80 tRNA(Val) + 81 tRNA(Asp) + 55 tRNA (Glu) + PAS_chr2-1_0065_peptide  (cytoplasm)

15474. r_PAS_chr2-1_0067_peptide_translation
   1570 H2O + 785 ATP + 785 GTP + 10 L-Tyrosyl-tRNA(Tyr) + 22 L-Alanyl-tRNA(Ala) + 12 L-Arginyl-tRNA(Arg) + 16 L-Asparaginyl-tRNA(Asn) + 3 L-Cysteinyl-tRNA(Cys) + 18 L-Glutaminyl-tRNA(Gln) + 28 Glycyl-tRNA(Gly) + 8 L-Histidyl-tRNA(His) + 18 L-Isoleucyl-tRNA(Ile) + 40 L-Leucyl-tRNA(Leu) + 36 L-Lysine-tRNA (Lys) + 8 L-Methionyl-tRNA (Met) + 15 L-Phenylalanyl-tRNA(Phe) + 15 L-Prolyl-tRNA(Pro) + 34 L-Seryl-tRNA(Ser) + 24 L-Threonyl-tRNA(Thr) + 2 L-Tryptophanyl-tRNA(Trp) + 24 L-Valyl-tRNA(Val) + 19 L-Aspartyl-tRNA(Asp) + 40 L-Glutamyl-tRNA(Glu) => 1570 H+ + 1570 Phosphate + 785 ADP + 785 GDP + 10 tRNA(Tyr) + 22 tRNA(Ala) + 12 tRNA(Arg) + 16 tRNA(Asn) + 3 tRNA(Cys) + 18 tRNA(Gln) + 28 tRNA(Gly) + 8 tRNA(His) + 18 tRNA(Ile) + 40 tRNA(Leu) + 36 tRNA(Lys) + 8 tRNA(Met) + 15 tRNA(Phe) + 15 tRNA(Pro) + 34 tRNA(Ser) + 24 tRNA(Thr) + 2 tRNA(Trp) + 24 tRNA(Val) + 19 tRNA(Asp) + 40 tRNA (Glu) + PAS_chr2-1_0067_peptide  (cytoplasm)

15475. r_PAS_chr2-1_0072_peptide_translation
   1986 H2O + 993 ATP + 993 GTP + 20 L-Tyrosyl-tRNA(Tyr) + 48 L-Alanyl-tRNA(Ala) + 20 L-Arginyl-tRNA(Arg) + 23 L-Asparaginyl-tRNA(Asn) + 2 L-Cysteinyl-tRNA(Cys) + 18 L-Glutaminyl-tRNA(Gln) + 36 Glycyl-tRNA(Gly) + 23 L-Histidyl-tRNA(His) + 29 L-Isoleucyl-tRNA(Ile) + 43 L-Leucyl-tRNA(Leu) + 38 L-Lysine-tRNA (Lys) + 12 L-Methionyl-tRNA (Met) + 23 L-Phenylalanyl-tRNA(Phe) + 17 L-Prolyl-tRNA(Pro) + 25 L-Seryl-tRNA(Ser) + 27 L-Threonyl-tRNA(Thr) + 15 L-Tryptophanyl-tRNA(Trp) + 31 L-Valyl-tRNA(Val) + 28 L-Aspartyl-tRNA(Asp) + 18 L-Glutamyl-tRNA(Glu) => 1986 H+ + 1986 Phosphate + 993 ADP + 993 GDP + 20 tRNA(Tyr) + 48 tRNA(Ala) + 20 tRNA(Arg) + 23 tRNA(Asn) + 2 tRNA(Cys) + 18 tRNA(Gln) + 36 tRNA(Gly) + 23 tRNA(His) + 29 tRNA(Ile) + 43 tRNA(Leu) + 38 tRNA(Lys) + 12 tRNA(Met) + 23 tRNA(Phe) + 17 tRNA(Pro) + 25 tRNA(Ser) + 27 tRNA(Thr) + 15 tRNA(Trp) + 31 tRNA(Val) + 28 tRNA(Asp) + 18 tRNA (Glu) + PAS_chr2-1_0072_peptide  (cytoplasm)

15476. r_PAS_chr2-1_0089_peptide_translation
   4010 H2O + 2005 ATP + 2005 GTP + 35 L-Tyrosyl-tRNA(Tyr) + 63 L-Alanyl-tRNA(Ala) + 50 L-Arginyl-tRNA(Arg) + 42 L-Asparaginyl-tRNA(Asn) + 9 L-Cysteinyl-tRNA(Cys) + 46 L-Glutaminyl-tRNA(Gln) + 68 Glycyl-tRNA(Gly) + 32 L-Histidyl-tRNA(His) + 63 L-Isoleucyl-tRNA(Ile) + 83 L-Leucyl-tRNA(Leu) + 63 L-Lysine-tRNA (Lys) + 17 L-Methionyl-tRNA (Met) + 45 L-Phenylalanyl-tRNA(Phe) + 54 L-Prolyl-tRNA(Pro) + 83 L-Seryl-tRNA(Ser) + 43 L-Threonyl-tRNA(Thr) + 15 L-Tryptophanyl-tRNA(Trp) + 65 L-Valyl-tRNA(Val) + 55 L-Aspartyl-tRNA(Asp) + 71 L-Glutamyl-tRNA(Glu) => 4010 H+ + 4010 Phosphate + 2005 ADP + 2005 GDP + 35 tRNA(Tyr) + 63 tRNA(Ala) + 50 tRNA(Arg) + 42 tRNA(Asn) + 9 tRNA(Cys) + 46 tRNA(Gln) + 68 tRNA(Gly) + 32 tRNA(His) + 63 tRNA(Ile) + 83 tRNA(Leu) + 63 tRNA(Lys) + 17 tRNA(Met) + 45 tRNA(Phe) + 54 tRNA(Pro) + 83 tRNA(Ser) + 43 tRNA(Thr) + 15 tRNA(Trp) + 65 tRNA(Val) + 55 tRNA(Asp) + 71 tRNA (Glu) + PAS_chr2-1_0089_peptide  (cytoplasm)

15477. r_PAS_chr2-1_0090_peptide_translation
   2050 H2O + 1025 ATP + 1025 GTP + 20 L-Tyrosyl-tRNA(Tyr) + 36 L-Alanyl-tRNA(Ala) + 16 L-Arginyl-tRNA(Arg) + 26 L-Asparaginyl-tRNA(Asn) + 8 L-Cysteinyl-tRNA(Cys) + 16 L-Glutaminyl-tRNA(Gln) + 32 Glycyl-tRNA(Gly) + 13 L-Histidyl-tRNA(His) + 37 L-Isoleucyl-tRNA(Ile) + 49 L-Leucyl-tRNA(Leu) + 51 L-Lysine-tRNA (Lys) + 14 L-Methionyl-tRNA (Met) + 20 L-Phenylalanyl-tRNA(Phe) + 28 L-Prolyl-tRNA(Pro) + 34 L-Seryl-tRNA(Ser) + 30 L-Threonyl-tRNA(Thr) + 6 L-Tryptophanyl-tRNA(Trp) + 22 L-Valyl-tRNA(Val) + 23 L-Aspartyl-tRNA(Asp) + 31 L-Glutamyl-tRNA(Glu) => 2050 H+ + 2050 Phosphate + 1025 ADP + 1025 GDP + 20 tRNA(Tyr) + 36 tRNA(Ala) + 16 tRNA(Arg) + 26 tRNA(Asn) + 8 tRNA(Cys) + 16 tRNA(Gln) + 32 tRNA(Gly) + 13 tRNA(His) + 37 tRNA(Ile) + 49 tRNA(Leu) + 51 tRNA(Lys) + 14 tRNA(Met) + 20 tRNA(Phe) + 28 tRNA(Pro) + 34 tRNA(Ser) + 30 tRNA(Thr) + 6 tRNA(Trp) + 22 tRNA(Val) + 23 tRNA(Asp) + 31 tRNA (Glu) + PAS_chr2-1_0090_peptide  (cytoplasm)

15478. r_PAS_chr2-1_0093_peptide_translation
   1774 H2O + 887 ATP + 887 GTP + 18 L-Tyrosyl-tRNA(Tyr) + 24 L-Alanyl-tRNA(Ala) + 13 L-Arginyl-tRNA(Arg) + 28 L-Asparaginyl-tRNA(Asn) + L-Cysteinyl-tRNA(Cys) + 8 L-Glutaminyl-tRNA(Gln) + 34 Glycyl-tRNA(Gly) + 7 L-Histidyl-tRNA(His) + 55 L-Isoleucyl-tRNA(Ile) + 40 L-Leucyl-tRNA(Leu) + 36 L-Lysine-tRNA (Lys) + 3 L-Methionyl-tRNA (Met) + 22 L-Phenylalanyl-tRNA(Phe) + 17 L-Prolyl-tRNA(Pro) + 33 L-Seryl-tRNA(Ser) + 25 L-Threonyl-tRNA(Thr) + 2 L-Tryptophanyl-tRNA(Trp) + 26 L-Valyl-tRNA(Val) + 22 L-Aspartyl-tRNA(Asp) + 29 L-Glutamyl-tRNA(Glu) => 1774 H+ + 1774 Phosphate + 887 ADP + 887 GDP + 18 tRNA(Tyr) + 24 tRNA(Ala) + 13 tRNA(Arg) + 28 tRNA(Asn) + tRNA(Cys) + 8 tRNA(Gln) + 34 tRNA(Gly) + 7 tRNA(His) + 55 tRNA(Ile) + 40 tRNA(Leu) + 36 tRNA(Lys) + 3 tRNA(Met) + 22 tRNA(Phe) + 17 tRNA(Pro) + 33 tRNA(Ser) + 25 tRNA(Thr) + 2 tRNA(Trp) + 26 tRNA(Val) + 22 tRNA(Asp) + 29 tRNA (Glu) + PAS_chr2-1_0093_peptide  (cytoplasm)

15479. r_PAS_chr2-1_0100_peptide_translation
   990 H2O + 495 ATP + 495 GTP + 4 L-Tyrosyl-tRNA(Tyr) + 22 L-Alanyl-tRNA(Ala) + 5 L-Arginyl-tRNA(Arg) + 13 L-Asparaginyl-tRNA(Asn) + 10 L-Glutaminyl-tRNA(Gln) + 10 Glycyl-tRNA(Gly) + 5 L-Histidyl-tRNA(His) + 10 L-Isoleucyl-tRNA(Ile) + 16 L-Leucyl-tRNA(Leu) + 23 L-Lysine-tRNA (Lys) + 3 L-Methionyl-tRNA (Met) + 5 L-Phenylalanyl-tRNA(Phe) + 9 L-Prolyl-tRNA(Pro) + 20 L-Seryl-tRNA(Ser) + 12 L-Threonyl-tRNA(Thr) + L-Tryptophanyl-tRNA(Trp) + 19 L-Valyl-tRNA(Val) + 21 L-Aspartyl-tRNA(Asp) + 39 L-Glutamyl-tRNA(Glu) => 990 H+ + 990 Phosphate + 495 ADP + 495 GDP + 4 tRNA(Tyr) + 22 tRNA(Ala) + 5 tRNA(Arg) + 13 tRNA(Asn) + 10 tRNA(Gln) + 10 tRNA(Gly) + 5 tRNA(His) + 10 tRNA(Ile) + 16 tRNA(Leu) + 23 tRNA(Lys) + 3 tRNA(Met) + 5 tRNA(Phe) + 9 tRNA(Pro) + 20 tRNA(Ser) + 12 tRNA(Thr) + tRNA(Trp) + 19 tRNA(Val) + 21 tRNA(Asp) + 39 tRNA (Glu) + PAS_chr2-1_0100_peptide  (cytoplasm)

15480. r_PAS_chr2-1_0101_peptide_translation
   1398 H2O + 699 ATP + 699 GTP + 11 L-Tyrosyl-tRNA(Tyr) + 15 L-Alanyl-tRNA(Ala) + 13 L-Arginyl-tRNA(Arg) + 17 L-Asparaginyl-tRNA(Asn) + 5 L-Cysteinyl-tRNA(Cys) + 16 L-Glutaminyl-tRNA(Gln) + 15 Glycyl-tRNA(Gly) + 9 L-Histidyl-tRNA(His) + 24 L-Isoleucyl-tRNA(Ile) + 37 L-Leucyl-tRNA(Leu) + 31 L-Lysine-tRNA (Lys) + 8 L-Methionyl-tRNA (Met) + 18 L-Phenylalanyl-tRNA(Phe) + 6 L-Prolyl-tRNA(Pro) + 28 L-Seryl-tRNA(Ser) + 20 L-Threonyl-tRNA(Thr) + 3 L-Tryptophanyl-tRNA(Trp) + 23 L-Valyl-tRNA(Val) + 30 L-Aspartyl-tRNA(Asp) + 20 L-Glutamyl-tRNA(Glu) => 1398 H+ + 1398 Phosphate + 699 ADP + 699 GDP + 11 tRNA(Tyr) + 15 tRNA(Ala) + 13 tRNA(Arg) + 17 tRNA(Asn) + 5 tRNA(Cys) + 16 tRNA(Gln) + 15 tRNA(Gly) + 9 tRNA(His) + 24 tRNA(Ile) + 37 tRNA(Leu) + 31 tRNA(Lys) + 8 tRNA(Met) + 18 tRNA(Phe) + 6 tRNA(Pro) + 28 tRNA(Ser) + 20 tRNA(Thr) + 3 tRNA(Trp) + 23 tRNA(Val) + 30 tRNA(Asp) + 20 tRNA (Glu) + PAS_chr2-1_0101_peptide  (cytoplasm)

15481. r_PAS_chr2-1_0103_peptide_translation
   1878 H2O + 939 ATP + 939 GTP + 28 L-Tyrosyl-tRNA(Tyr) + 30 L-Alanyl-tRNA(Ala) + 20 L-Arginyl-tRNA(Arg) + 25 L-Asparaginyl-tRNA(Asn) + 8 L-Cysteinyl-tRNA(Cys) + 17 L-Glutaminyl-tRNA(Gln) + 32 Glycyl-tRNA(Gly) + 7 L-Histidyl-tRNA(His) + 19 L-Isoleucyl-tRNA(Ile) + 55 L-Leucyl-tRNA(Leu) + 13 L-Lysine-tRNA (Lys) + 6 L-Methionyl-tRNA (Met) + 25 L-Phenylalanyl-tRNA(Phe) + 21 L-Prolyl-tRNA(Pro) + 35 L-Seryl-tRNA(Ser) + 29 L-Threonyl-tRNA(Thr) + 5 L-Tryptophanyl-tRNA(Trp) + 26 L-Valyl-tRNA(Val) + 34 L-Aspartyl-tRNA(Asp) + 34 L-Glutamyl-tRNA(Glu) => 1878 H+ + 1878 Phosphate + 939 ADP + 939 GDP + 28 tRNA(Tyr) + 30 tRNA(Ala) + 20 tRNA(Arg) + 25 tRNA(Asn) + 8 tRNA(Cys) + 17 tRNA(Gln) + 32 tRNA(Gly) + 7 tRNA(His) + 19 tRNA(Ile) + 55 tRNA(Leu) + 13 tRNA(Lys) + 6 tRNA(Met) + 25 tRNA(Phe) + 21 tRNA(Pro) + 35 tRNA(Ser) + 29 tRNA(Thr) + 5 tRNA(Trp) + 26 tRNA(Val) + 34 tRNA(Asp) + 34 tRNA (Glu) + PAS_chr2-1_0103_peptide  (cytoplasm)

15482. r_PAS_chr2-1_0107_peptide_translation
   1790 H2O + 895 ATP + 895 GTP + 14 L-Tyrosyl-tRNA(Tyr) + 31 L-Alanyl-tRNA(Ala) + 19 L-Arginyl-tRNA(Arg) + 20 L-Asparaginyl-tRNA(Asn) + 8 L-Cysteinyl-tRNA(Cys) + 18 L-Glutaminyl-tRNA(Gln) + 27 Glycyl-tRNA(Gly) + 11 L-Histidyl-tRNA(His) + 25 L-Isoleucyl-tRNA(Ile) + 38 L-Leucyl-tRNA(Leu) + 30 L-Lysine-tRNA (Lys) + 8 L-Methionyl-tRNA (Met) + 32 L-Phenylalanyl-tRNA(Phe) + 23 L-Prolyl-tRNA(Pro) + 32 L-Seryl-tRNA(Ser) + 22 L-Threonyl-tRNA(Thr) + 7 L-Tryptophanyl-tRNA(Trp) + 25 L-Valyl-tRNA(Val) + 23 L-Aspartyl-tRNA(Asp) + 34 L-Glutamyl-tRNA(Glu) => 1790 H+ + 1790 Phosphate + 895 ADP + 895 GDP + 14 tRNA(Tyr) + 31 tRNA(Ala) + 19 tRNA(Arg) + 20 tRNA(Asn) + 8 tRNA(Cys) + 18 tRNA(Gln) + 27 tRNA(Gly) + 11 tRNA(His) + 25 tRNA(Ile) + 38 tRNA(Leu) + 30 tRNA(Lys) + 8 tRNA(Met) + 32 tRNA(Phe) + 23 tRNA(Pro) + 32 tRNA(Ser) + 22 tRNA(Thr) + 7 tRNA(Trp) + 25 tRNA(Val) + 23 tRNA(Asp) + 34 tRNA (Glu) + PAS_chr2-1_0107_peptide  (cytoplasm)

15483. r_PAS_chr2-1_0110_peptide_translation
   1802 H2O + 901 ATP + 901 GTP + 24 L-Tyrosyl-tRNA(Tyr) + 22 L-Alanyl-tRNA(Ala) + 28 L-Arginyl-tRNA(Arg) + 19 L-Asparaginyl-tRNA(Asn) + 5 L-Cysteinyl-tRNA(Cys) + 15 L-Glutaminyl-tRNA(Gln) + 20 Glycyl-tRNA(Gly) + 7 L-Histidyl-tRNA(His) + 38 L-Isoleucyl-tRNA(Ile) + 39 L-Leucyl-tRNA(Leu) + 32 L-Lysine-tRNA (Lys) + 13 L-Methionyl-tRNA (Met) + 12 L-Phenylalanyl-tRNA(Phe) + 17 L-Prolyl-tRNA(Pro) + 35 L-Seryl-tRNA(Ser) + 20 L-Threonyl-tRNA(Thr) + 7 L-Tryptophanyl-tRNA(Trp) + 29 L-Valyl-tRNA(Val) + 30 L-Aspartyl-tRNA(Asp) + 38 L-Glutamyl-tRNA(Glu) => 1802 H+ + 1802 Phosphate + 901 ADP + 901 GDP + 24 tRNA(Tyr) + 22 tRNA(Ala) + 28 tRNA(Arg) + 19 tRNA(Asn) + 5 tRNA(Cys) + 15 tRNA(Gln) + 20 tRNA(Gly) + 7 tRNA(His) + 38 tRNA(Ile) + 39 tRNA(Leu) + 32 tRNA(Lys) + 13 tRNA(Met) + 12 tRNA(Phe) + 17 tRNA(Pro) + 35 tRNA(Ser) + 20 tRNA(Thr) + 7 tRNA(Trp) + 29 tRNA(Val) + 30 tRNA(Asp) + 38 tRNA (Glu) + PAS_chr2-1_0110_peptide  (cytoplasm)

15484. r_PAS_chr2-1_0111_peptide_translation
   898 H2O + 449 ATP + 449 GTP + 8 L-Tyrosyl-tRNA(Tyr) + 8 L-Alanyl-tRNA(Ala) + 13 L-Arginyl-tRNA(Arg) + 10 L-Asparaginyl-tRNA(Asn) + 2 L-Cysteinyl-tRNA(Cys) + 10 L-Glutaminyl-tRNA(Gln) + 15 Glycyl-tRNA(Gly) + 4 L-Histidyl-tRNA(His) + 22 L-Isoleucyl-tRNA(Ile) + 27 L-Leucyl-tRNA(Leu) + 18 L-Lysine-tRNA (Lys) + 3 L-Methionyl-tRNA (Met) + 6 L-Phenylalanyl-tRNA(Phe) + 14 L-Prolyl-tRNA(Pro) + 15 L-Seryl-tRNA(Ser) + 10 L-Threonyl-tRNA(Thr) + 2 L-Tryptophanyl-tRNA(Trp) + 9 L-Valyl-tRNA(Val) + 14 L-Aspartyl-tRNA(Asp) + 14 L-Glutamyl-tRNA(Glu) => 898 H+ + 898 Phosphate + 449 ADP + 449 GDP + 8 tRNA(Tyr) + 8 tRNA(Ala) + 13 tRNA(Arg) + 10 tRNA(Asn) + 2 tRNA(Cys) + 10 tRNA(Gln) + 15 tRNA(Gly) + 4 tRNA(His) + 22 tRNA(Ile) + 27 tRNA(Leu) + 18 tRNA(Lys) + 3 tRNA(Met) + 6 tRNA(Phe) + 14 tRNA(Pro) + 15 tRNA(Ser) + 10 tRNA(Thr) + 2 tRNA(Trp) + 9 tRNA(Val) + 14 tRNA(Asp) + 14 tRNA (Glu) + PAS_chr2-1_0111_peptide  (cytoplasm)

15485. r_PAS_chr2-1_0115_peptide_translation
   2178 H2O + 1089 ATP + 1089 GTP + 23 L-Tyrosyl-tRNA(Tyr) + 35 L-Alanyl-tRNA(Ala) + 37 L-Arginyl-tRNA(Arg) + 19 L-Asparaginyl-tRNA(Asn) + 7 L-Cysteinyl-tRNA(Cys) + 15 L-Glutaminyl-tRNA(Gln) + 35 Glycyl-tRNA(Gly) + 13 L-Histidyl-tRNA(His) + 26 L-Isoleucyl-tRNA(Ile) + 55 L-Leucyl-tRNA(Leu) + 33 L-Lysine-tRNA (Lys) + 8 L-Methionyl-tRNA (Met) + 32 L-Phenylalanyl-tRNA(Phe) + 39 L-Prolyl-tRNA(Pro) + 32 L-Seryl-tRNA(Ser) + 29 L-Threonyl-tRNA(Thr) + 9 L-Tryptophanyl-tRNA(Trp) + 33 L-Valyl-tRNA(Val) + 35 L-Aspartyl-tRNA(Asp) + 29 L-Glutamyl-tRNA(Glu) => 2178 H+ + 2178 Phosphate + 1089 ADP + 1089 GDP + 23 tRNA(Tyr) + 35 tRNA(Ala) + 37 tRNA(Arg) + 19 tRNA(Asn) + 7 tRNA(Cys) + 15 tRNA(Gln) + 35 tRNA(Gly) + 13 tRNA(His) + 26 tRNA(Ile) + 55 tRNA(Leu) + 33 tRNA(Lys) + 8 tRNA(Met) + 32 tRNA(Phe) + 39 tRNA(Pro) + 32 tRNA(Ser) + 29 tRNA(Thr) + 9 tRNA(Trp) + 33 tRNA(Val) + 35 tRNA(Asp) + 29 tRNA (Glu) + PAS_chr2-1_0115_peptide  (cytoplasm)

15486. r_PAS_chr2-1_0120_peptide_translation
   1470 H2O + 735 ATP + 735 GTP + 13 L-Tyrosyl-tRNA(Tyr) + 23 L-Alanyl-tRNA(Ala) + 14 L-Arginyl-tRNA(Arg) + 20 L-Asparaginyl-tRNA(Asn) + 5 L-Cysteinyl-tRNA(Cys) + 10 L-Glutaminyl-tRNA(Gln) + 26 Glycyl-tRNA(Gly) + 6 L-Histidyl-tRNA(His) + 24 L-Isoleucyl-tRNA(Ile) + 36 L-Leucyl-tRNA(Leu) + 25 L-Lysine-tRNA (Lys) + 10 L-Methionyl-tRNA (Met) + 12 L-Phenylalanyl-tRNA(Phe) + 16 L-Prolyl-tRNA(Pro) + 37 L-Seryl-tRNA(Ser) + 25 L-Threonyl-tRNA(Thr) + L-Tryptophanyl-tRNA(Trp) + 27 L-Valyl-tRNA(Val) + 16 L-Aspartyl-tRNA(Asp) + 21 L-Glutamyl-tRNA(Glu) => 1470 H+ + 1470 Phosphate + 735 ADP + 735 GDP + 13 tRNA(Tyr) + 23 tRNA(Ala) + 14 tRNA(Arg) + 20 tRNA(Asn) + 5 tRNA(Cys) + 10 tRNA(Gln) + 26 tRNA(Gly) + 6 tRNA(His) + 24 tRNA(Ile) + 36 tRNA(Leu) + 25 tRNA(Lys) + 10 tRNA(Met) + 12 tRNA(Phe) + 16 tRNA(Pro) + 37 tRNA(Ser) + 25 tRNA(Thr) + tRNA(Trp) + 27 tRNA(Val) + 16 tRNA(Asp) + 21 tRNA (Glu) + PAS_chr2-1_0120_peptide  (cytoplasm)

15487. r_PAS_chr2-1_0121_peptide_translation
   850 H2O + 425 ATP + 425 GTP + 3 L-Tyrosyl-tRNA(Tyr) + 14 L-Alanyl-tRNA(Ala) + 10 L-Arginyl-tRNA(Arg) + 11 L-Asparaginyl-tRNA(Asn) + L-Cysteinyl-tRNA(Cys) + 10 L-Glutaminyl-tRNA(Gln) + 16 Glycyl-tRNA(Gly) + 6 L-Histidyl-tRNA(His) + 25 L-Isoleucyl-tRNA(Ile) + 22 L-Leucyl-tRNA(Leu) + 18 L-Lysine-tRNA (Lys) + 4 L-Methionyl-tRNA (Met) + 4 L-Phenylalanyl-tRNA(Phe) + 8 L-Prolyl-tRNA(Pro) + 14 L-Seryl-tRNA(Ser) + 4 L-Threonyl-tRNA(Thr) + 2 L-Tryptophanyl-tRNA(Trp) + 12 L-Valyl-tRNA(Val) + 8 L-Aspartyl-tRNA(Asp) + 20 L-Glutamyl-tRNA(Glu) => 850 H+ + 850 Phosphate + 425 ADP + 425 GDP + 3 tRNA(Tyr) + 14 tRNA(Ala) + 10 tRNA(Arg) + 11 tRNA(Asn) + tRNA(Cys) + 10 tRNA(Gln) + 16 tRNA(Gly) + 6 tRNA(His) + 25 tRNA(Ile) + 22 tRNA(Leu) + 18 tRNA(Lys) + 4 tRNA(Met) + 4 tRNA(Phe) + 8 tRNA(Pro) + 14 tRNA(Ser) + 4 tRNA(Thr) + 2 tRNA(Trp) + 12 tRNA(Val) + 8 tRNA(Asp) + 20 tRNA (Glu) + PAS_chr2-1_0121_peptide  (cytoplasm)

15488. r_PAS_chr2-1_0123_peptide_translation
   4086 H2O + 2043 ATP + 2043 GTP + 45 L-Tyrosyl-tRNA(Tyr) + 42 L-Alanyl-tRNA(Ala) + 47 L-Arginyl-tRNA(Arg) + 52 L-Asparaginyl-tRNA(Asn) + 17 L-Cysteinyl-tRNA(Cys) + 41 L-Glutaminyl-tRNA(Gln) + 51 Glycyl-tRNA(Gly) + 29 L-Histidyl-tRNA(His) + 68 L-Isoleucyl-tRNA(Ile) + 102 L-Leucyl-tRNA(Leu) + 80 L-Lysine-tRNA (Lys) + 14 L-Methionyl-tRNA (Met) + 36 L-Phenylalanyl-tRNA(Phe) + 42 L-Prolyl-tRNA(Pro) + 91 L-Seryl-tRNA(Ser) + 56 L-Threonyl-tRNA(Thr) + 18 L-Tryptophanyl-tRNA(Trp) + 64 L-Valyl-tRNA(Val) + 70 L-Aspartyl-tRNA(Asp) + 56 L-Glutamyl-tRNA(Glu) => 4086 H+ + 4086 Phosphate + 2043 ADP + 2043 GDP + 45 tRNA(Tyr) + 42 tRNA(Ala) + 47 tRNA(Arg) + 52 tRNA(Asn) + 17 tRNA(Cys) + 41 tRNA(Gln) + 51 tRNA(Gly) + 29 tRNA(His) + 68 tRNA(Ile) + 102 tRNA(Leu) + 80 tRNA(Lys) + 14 tRNA(Met) + 36 tRNA(Phe) + 42 tRNA(Pro) + 91 tRNA(Ser) + 56 tRNA(Thr) + 18 tRNA(Trp) + 64 tRNA(Val) + 70 tRNA(Asp) + 56 tRNA (Glu) + PAS_chr2-1_0123_peptide  (cytoplasm)

15489. r_PAS_chr2-1_0125_peptide_translation
   4914 H2O + 2457 ATP + 2457 GTP + 43 L-Tyrosyl-tRNA(Tyr) + 67 L-Alanyl-tRNA(Ala) + 86 L-Arginyl-tRNA(Arg) + 43 L-Asparaginyl-tRNA(Asn) + 17 L-Cysteinyl-tRNA(Cys) + 53 L-Glutaminyl-tRNA(Gln) + 83 Glycyl-tRNA(Gly) + 31 L-Histidyl-tRNA(His) + 89 L-Isoleucyl-tRNA(Ile) + 101 L-Leucyl-tRNA(Leu) + 71 L-Lysine-tRNA (Lys) + 45 L-Methionyl-tRNA (Met) + 46 L-Phenylalanyl-tRNA(Phe) + 55 L-Prolyl-tRNA(Pro) + 78 L-Seryl-tRNA(Ser) + 77 L-Threonyl-tRNA(Thr) + 9 L-Tryptophanyl-tRNA(Trp) + 66 L-Valyl-tRNA(Val) + 77 L-Aspartyl-tRNA(Asp) + 91 L-Glutamyl-tRNA(Glu) => 4914 H+ + 4914 Phosphate + 2457 ADP + 2457 GDP + 43 tRNA(Tyr) + 67 tRNA(Ala) + 86 tRNA(Arg) + 43 tRNA(Asn) + 17 tRNA(Cys) + 53 tRNA(Gln) + 83 tRNA(Gly) + 31 tRNA(His) + 89 tRNA(Ile) + 101 tRNA(Leu) + 71 tRNA(Lys) + 45 tRNA(Met) + 46 tRNA(Phe) + 55 tRNA(Pro) + 78 tRNA(Ser) + 77 tRNA(Thr) + 9 tRNA(Trp) + 66 tRNA(Val) + 77 tRNA(Asp) + 91 tRNA (Glu) + PAS_chr2-1_0125_peptide  (cytoplasm)

15490. r_PAS_chr2-1_0129_peptide_translation
   2350 H2O + 1175 ATP + 1175 GTP + 25 L-Tyrosyl-tRNA(Tyr) + 55 L-Alanyl-tRNA(Ala) + 23 L-Arginyl-tRNA(Arg) + 29 L-Asparaginyl-tRNA(Asn) + 9 L-Cysteinyl-tRNA(Cys) + 11 L-Glutaminyl-tRNA(Gln) + 46 Glycyl-tRNA(Gly) + 8 L-Histidyl-tRNA(His) + 51 L-Isoleucyl-tRNA(Ile) + 57 L-Leucyl-tRNA(Leu) + 24 L-Lysine-tRNA (Lys) + 17 L-Methionyl-tRNA (Met) + 41 L-Phenylalanyl-tRNA(Phe) + 25 L-Prolyl-tRNA(Pro) + 43 L-Seryl-tRNA(Ser) + 30 L-Threonyl-tRNA(Thr) + 14 L-Tryptophanyl-tRNA(Trp) + 39 L-Valyl-tRNA(Val) + 18 L-Aspartyl-tRNA(Asp) + 22 L-Glutamyl-tRNA(Glu) => 2350 H+ + 2350 Phosphate + 1175 ADP + 1175 GDP + 25 tRNA(Tyr) + 55 tRNA(Ala) + 23 tRNA(Arg) + 29 tRNA(Asn) + 9 tRNA(Cys) + 11 tRNA(Gln) + 46 tRNA(Gly) + 8 tRNA(His) + 51 tRNA(Ile) + 57 tRNA(Leu) + 24 tRNA(Lys) + 17 tRNA(Met) + 41 tRNA(Phe) + 25 tRNA(Pro) + 43 tRNA(Ser) + 30 tRNA(Thr) + 14 tRNA(Trp) + 39 tRNA(Val) + 18 tRNA(Asp) + 22 tRNA (Glu) + PAS_chr2-1_0129_peptide  (cytoplasm)

15491. r_PAS_chr2-1_0140_peptide_translation
   2718 H2O + 1359 ATP + 1359 GTP + 22 L-Tyrosyl-tRNA(Tyr) + 56 L-Alanyl-tRNA(Ala) + 27 L-Arginyl-tRNA(Arg) + 26 L-Asparaginyl-tRNA(Asn) + L-Cysteinyl-tRNA(Cys) + 19 L-Glutaminyl-tRNA(Gln) + 55 Glycyl-tRNA(Gly) + 6 L-Histidyl-tRNA(His) + 40 L-Isoleucyl-tRNA(Ile) + 63 L-Leucyl-tRNA(Leu) + 55 L-Lysine-tRNA (Lys) + 11 L-Methionyl-tRNA (Met) + 22 L-Phenylalanyl-tRNA(Phe) + 25 L-Prolyl-tRNA(Pro) + 35 L-Seryl-tRNA(Ser) + 47 L-Threonyl-tRNA(Thr) + L-Tryptophanyl-tRNA(Trp) + 53 L-Valyl-tRNA(Val) + 59 L-Aspartyl-tRNA(Asp) + 56 L-Glutamyl-tRNA(Glu) => 2718 H+ + 2718 Phosphate + 1359 ADP + 1359 GDP + 22 tRNA(Tyr) + 56 tRNA(Ala) + 27 tRNA(Arg) + 26 tRNA(Asn) + tRNA(Cys) + 19 tRNA(Gln) + 55 tRNA(Gly) + 6 tRNA(His) + 40 tRNA(Ile) + 63 tRNA(Leu) + 55 tRNA(Lys) + 11 tRNA(Met) + 22 tRNA(Phe) + 25 tRNA(Pro) + 35 tRNA(Ser) + 47 tRNA(Thr) + tRNA(Trp) + 53 tRNA(Val) + 59 tRNA(Asp) + 56 tRNA (Glu) + PAS_chr2-1_0140_peptide  (cytoplasm)

15492. r_PAS_chr2-1_0146_peptide_translation
   670 H2O + 335 ATP + 335 GTP + 11 L-Tyrosyl-tRNA(Tyr) + 9 L-Alanyl-tRNA(Ala) + 7 L-Arginyl-tRNA(Arg) + 12 L-Asparaginyl-tRNA(Asn) + 6 L-Glutaminyl-tRNA(Gln) + 8 Glycyl-tRNA(Gly) + 5 L-Histidyl-tRNA(His) + 7 L-Isoleucyl-tRNA(Ile) + 18 L-Leucyl-tRNA(Leu) + 13 L-Lysine-tRNA (Lys) + 4 L-Methionyl-tRNA (Met) + 6 L-Phenylalanyl-tRNA(Phe) + 6 L-Prolyl-tRNA(Pro) + 10 L-Seryl-tRNA(Ser) + 8 L-Threonyl-tRNA(Thr) + 14 L-Valyl-tRNA(Val) + 8 L-Aspartyl-tRNA(Asp) + 15 L-Glutamyl-tRNA(Glu) => 670 H+ + 670 Phosphate + 335 ADP + 335 GDP + 11 tRNA(Tyr) + 9 tRNA(Ala) + 7 tRNA(Arg) + 12 tRNA(Asn) + 6 tRNA(Gln) + 8 tRNA(Gly) + 5 tRNA(His) + 7 tRNA(Ile) + 18 tRNA(Leu) + 13 tRNA(Lys) + 4 tRNA(Met) + 6 tRNA(Phe) + 6 tRNA(Pro) + 10 tRNA(Ser) + 8 tRNA(Thr) + 14 tRNA(Val) + 8 tRNA(Asp) + 15 tRNA (Glu) + PAS_chr2-1_0146_peptide  (cytoplasm)

15493. r_PAS_chr2-1_0158_peptide_translation
   2158 H2O + 1079 ATP + 1079 GTP + 25 L-Tyrosyl-tRNA(Tyr) + 29 L-Alanyl-tRNA(Ala) + 28 L-Arginyl-tRNA(Arg) + 24 L-Asparaginyl-tRNA(Asn) + 3 L-Cysteinyl-tRNA(Cys) + 21 L-Glutaminyl-tRNA(Gln) + 31 Glycyl-tRNA(Gly) + 14 L-Histidyl-tRNA(His) + 34 L-Isoleucyl-tRNA(Ile) + 45 L-Leucyl-tRNA(Leu) + 35 L-Lysine-tRNA (Lys) + 12 L-Methionyl-tRNA (Met) + 20 L-Phenylalanyl-tRNA(Phe) + 28 L-Prolyl-tRNA(Pro) + 40 L-Seryl-tRNA(Ser) + 34 L-Threonyl-tRNA(Thr) + 2 L-Tryptophanyl-tRNA(Trp) + 39 L-Valyl-tRNA(Val) + 37 L-Aspartyl-tRNA(Asp) + 38 L-Glutamyl-tRNA(Glu) => 2158 H+ + 2158 Phosphate + 1079 ADP + 1079 GDP + 25 tRNA(Tyr) + 29 tRNA(Ala) + 28 tRNA(Arg) + 24 tRNA(Asn) + 3 tRNA(Cys) + 21 tRNA(Gln) + 31 tRNA(Gly) + 14 tRNA(His) + 34 tRNA(Ile) + 45 tRNA(Leu) + 35 tRNA(Lys) + 12 tRNA(Met) + 20 tRNA(Phe) + 28 tRNA(Pro) + 40 tRNA(Ser) + 34 tRNA(Thr) + 2 tRNA(Trp) + 39 tRNA(Val) + 37 tRNA(Asp) + 38 tRNA (Glu) + PAS_chr2-1_0158_peptide  (cytoplasm)

15494. r_PAS_chr2-1_0160_peptide_translation
   3078 H2O + 1539 ATP + 1539 GTP + 26 L-Tyrosyl-tRNA(Tyr) + 69 L-Alanyl-tRNA(Ala) + 34 L-Arginyl-tRNA(Arg) + 30 L-Asparaginyl-tRNA(Asn) + 2 L-Cysteinyl-tRNA(Cys) + 27 L-Glutaminyl-tRNA(Gln) + 41 Glycyl-tRNA(Gly) + 12 L-Histidyl-tRNA(His) + 43 L-Isoleucyl-tRNA(Ile) + 65 L-Leucyl-tRNA(Leu) + 63 L-Lysine-tRNA (Lys) + 9 L-Methionyl-tRNA (Met) + 38 L-Phenylalanyl-tRNA(Phe) + 36 L-Prolyl-tRNA(Pro) + 54 L-Seryl-tRNA(Ser) + 35 L-Threonyl-tRNA(Thr) + 9 L-Tryptophanyl-tRNA(Trp) + 70 L-Valyl-tRNA(Val) + 49 L-Aspartyl-tRNA(Asp) + 57 L-Glutamyl-tRNA(Glu) => 3078 H+ + 3078 Phosphate + 1539 ADP + 1539 GDP + 26 tRNA(Tyr) + 69 tRNA(Ala) + 34 tRNA(Arg) + 30 tRNA(Asn) + 2 tRNA(Cys) + 27 tRNA(Gln) + 41 tRNA(Gly) + 12 tRNA(His) + 43 tRNA(Ile) + 65 tRNA(Leu) + 63 tRNA(Lys) + 9 tRNA(Met) + 38 tRNA(Phe) + 36 tRNA(Pro) + 54 tRNA(Ser) + 35 tRNA(Thr) + 9 tRNA(Trp) + 70 tRNA(Val) + 49 tRNA(Asp) + 57 tRNA (Glu) + PAS_chr2-1_0160_peptide  (cytoplasm)

15495. r_PAS_chr2-1_0163_peptide_translation
   4378 H2O + 2189 ATP + 2189 GTP + 44 L-Tyrosyl-tRNA(Tyr) + 63 L-Alanyl-tRNA(Ala) + 55 L-Arginyl-tRNA(Arg) + 59 L-Asparaginyl-tRNA(Asn) + 21 L-Cysteinyl-tRNA(Cys) + 45 L-Glutaminyl-tRNA(Gln) + 54 Glycyl-tRNA(Gly) + 17 L-Histidyl-tRNA(His) + 69 L-Isoleucyl-tRNA(Ile) + 102 L-Leucyl-tRNA(Leu) + 84 L-Lysine-tRNA (Lys) + 26 L-Methionyl-tRNA (Met) + 50 L-Phenylalanyl-tRNA(Phe) + 47 L-Prolyl-tRNA(Pro) + 77 L-Seryl-tRNA(Ser) + 64 L-Threonyl-tRNA(Thr) + 8 L-Tryptophanyl-tRNA(Trp) + 70 L-Valyl-tRNA(Val) + 66 L-Aspartyl-tRNA(Asp) + 73 L-Glutamyl-tRNA(Glu) => 4378 H+ + 4378 Phosphate + 2189 ADP + 2189 GDP + 44 tRNA(Tyr) + 63 tRNA(Ala) + 55 tRNA(Arg) + 59 tRNA(Asn) + 21 tRNA(Cys) + 45 tRNA(Gln) + 54 tRNA(Gly) + 17 tRNA(His) + 69 tRNA(Ile) + 102 tRNA(Leu) + 84 tRNA(Lys) + 26 tRNA(Met) + 50 tRNA(Phe) + 47 tRNA(Pro) + 77 tRNA(Ser) + 64 tRNA(Thr) + 8 tRNA(Trp) + 70 tRNA(Val) + 66 tRNA(Asp) + 73 tRNA (Glu) + PAS_chr2-1_0163_peptide  (cytoplasm)

15496. r_PAS_chr2-1_0166_peptide_translation
   1394 H2O + 697 ATP + 697 GTP + 16 L-Tyrosyl-tRNA(Tyr) + 27 L-Alanyl-tRNA(Ala) + 14 L-Arginyl-tRNA(Arg) + 11 L-Asparaginyl-tRNA(Asn) + 2 L-Cysteinyl-tRNA(Cys) + 12 L-Glutaminyl-tRNA(Gln) + 32 Glycyl-tRNA(Gly) + 10 L-Histidyl-tRNA(His) + 16 L-Isoleucyl-tRNA(Ile) + 37 L-Leucyl-tRNA(Leu) + 13 L-Lysine-tRNA (Lys) + 10 L-Methionyl-tRNA (Met) + 19 L-Phenylalanyl-tRNA(Phe) + 13 L-Prolyl-tRNA(Pro) + 38 L-Seryl-tRNA(Ser) + 27 L-Threonyl-tRNA(Thr) + 6 L-Tryptophanyl-tRNA(Trp) + 20 L-Valyl-tRNA(Val) + 10 L-Aspartyl-tRNA(Asp) + 15 L-Glutamyl-tRNA(Glu) => 1394 H+ + 1394 Phosphate + 697 ADP + 697 GDP + 16 tRNA(Tyr) + 27 tRNA(Ala) + 14 tRNA(Arg) + 11 tRNA(Asn) + 2 tRNA(Cys) + 12 tRNA(Gln) + 32 tRNA(Gly) + 10 tRNA(His) + 16 tRNA(Ile) + 37 tRNA(Leu) + 13 tRNA(Lys) + 10 tRNA(Met) + 19 tRNA(Phe) + 13 tRNA(Pro) + 38 tRNA(Ser) + 27 tRNA(Thr) + 6 tRNA(Trp) + 20 tRNA(Val) + 10 tRNA(Asp) + 15 tRNA (Glu) + PAS_chr2-1_0166_peptide  (cytoplasm)

15497. r_PAS_chr2-1_0168_peptide_translation
   3350 H2O + 1675 ATP + 1675 GTP + 31 L-Tyrosyl-tRNA(Tyr) + 58 L-Alanyl-tRNA(Ala) + 36 L-Arginyl-tRNA(Arg) + 52 L-Asparaginyl-tRNA(Asn) + 6 L-Cysteinyl-tRNA(Cys) + 39 L-Glutaminyl-tRNA(Gln) + 61 Glycyl-tRNA(Gly) + 13 L-Histidyl-tRNA(His) + 73 L-Isoleucyl-tRNA(Ile) + 75 L-Leucyl-tRNA(Leu) + 57 L-Lysine-tRNA (Lys) + 10 L-Methionyl-tRNA (Met) + 27 L-Phenylalanyl-tRNA(Phe) + 34 L-Prolyl-tRNA(Pro) + 65 L-Seryl-tRNA(Ser) + 40 L-Threonyl-tRNA(Thr) + 8 L-Tryptophanyl-tRNA(Trp) + 58 L-Valyl-tRNA(Val) + 43 L-Aspartyl-tRNA(Asp) + 51 L-Glutamyl-tRNA(Glu) => 3350 H+ + 3350 Phosphate + 1675 ADP + 1675 GDP + 31 tRNA(Tyr) + 58 tRNA(Ala) + 36 tRNA(Arg) + 52 tRNA(Asn) + 6 tRNA(Cys) + 39 tRNA(Gln) + 61 tRNA(Gly) + 13 tRNA(His) + 73 tRNA(Ile) + 75 tRNA(Leu) + 57 tRNA(Lys) + 10 tRNA(Met) + 27 tRNA(Phe) + 34 tRNA(Pro) + 65 tRNA(Ser) + 40 tRNA(Thr) + 8 tRNA(Trp) + 58 tRNA(Val) + 43 tRNA(Asp) + 51 tRNA (Glu) + PAS_chr2-1_0168_peptide  (cytoplasm)

15498. r_PAS_chr2-1_0173_peptide_translation
   3426 H2O + 1713 ATP + 1713 GTP + 33 L-Tyrosyl-tRNA(Tyr) + 48 L-Alanyl-tRNA(Ala) + 35 L-Arginyl-tRNA(Arg) + 53 L-Asparaginyl-tRNA(Asn) + 5 L-Cysteinyl-tRNA(Cys) + 37 L-Glutaminyl-tRNA(Gln) + 51 Glycyl-tRNA(Gly) + 19 L-Histidyl-tRNA(His) + 67 L-Isoleucyl-tRNA(Ile) + 80 L-Leucyl-tRNA(Leu) + 58 L-Lysine-tRNA (Lys) + 7 L-Methionyl-tRNA (Met) + 42 L-Phenylalanyl-tRNA(Phe) + 31 L-Prolyl-tRNA(Pro) + 53 L-Seryl-tRNA(Ser) + 44 L-Threonyl-tRNA(Thr) + 19 L-Tryptophanyl-tRNA(Trp) + 61 L-Valyl-tRNA(Val) + 50 L-Aspartyl-tRNA(Asp) + 63 L-Glutamyl-tRNA(Glu) => 3426 H+ + 3426 Phosphate + 1713 ADP + 1713 GDP + 33 tRNA(Tyr) + 48 tRNA(Ala) + 35 tRNA(Arg) + 53 tRNA(Asn) + 5 tRNA(Cys) + 37 tRNA(Gln) + 51 tRNA(Gly) + 19 tRNA(His) + 67 tRNA(Ile) + 80 tRNA(Leu) + 58 tRNA(Lys) + 7 tRNA(Met) + 42 tRNA(Phe) + 31 tRNA(Pro) + 53 tRNA(Ser) + 44 tRNA(Thr) + 19 tRNA(Trp) + 61 tRNA(Val) + 50 tRNA(Asp) + 63 tRNA (Glu) + PAS_chr2-1_0173_peptide  (cytoplasm)

15499. r_PAS_chr2-1_0178_peptide_translation
   4282 H2O + 2141 ATP + 2141 GTP + 41 L-Tyrosyl-tRNA(Tyr) + 57 L-Alanyl-tRNA(Ala) + 51 L-Arginyl-tRNA(Arg) + 69 L-Asparaginyl-tRNA(Asn) + 10 L-Cysteinyl-tRNA(Cys) + 33 L-Glutaminyl-tRNA(Gln) + 54 Glycyl-tRNA(Gly) + 24 L-Histidyl-tRNA(His) + 58 L-Isoleucyl-tRNA(Ile) + 87 L-Leucyl-tRNA(Leu) + 73 L-Lysine-tRNA (Lys) + 20 L-Methionyl-tRNA (Met) + 53 L-Phenylalanyl-tRNA(Phe) + 59 L-Prolyl-tRNA(Pro) + 101 L-Seryl-tRNA(Ser) + 81 L-Threonyl-tRNA(Thr) + 9 L-Tryptophanyl-tRNA(Trp) + 66 L-Valyl-tRNA(Val) + 67 L-Aspartyl-tRNA(Asp) + 57 L-Glutamyl-tRNA(Glu) => 4282 H+ + 4282 Phosphate + 2141 ADP + 2141 GDP + 41 tRNA(Tyr) + 57 tRNA(Ala) + 51 tRNA(Arg) + 69 tRNA(Asn) + 10 tRNA(Cys) + 33 tRNA(Gln) + 54 tRNA(Gly) + 24 tRNA(His) + 58 tRNA(Ile) + 87 tRNA(Leu) + 73 tRNA(Lys) + 20 tRNA(Met) + 53 tRNA(Phe) + 59 tRNA(Pro) + 101 tRNA(Ser) + 81 tRNA(Thr) + 9 tRNA(Trp) + 66 tRNA(Val) + 67 tRNA(Asp) + 57 tRNA (Glu) + PAS_chr2-1_0178_peptide  (cytoplasm)

15500. r_PAS_chr2-1_0191_peptide_translation
   1798 H2O + 899 ATP + 899 GTP + 27 L-Tyrosyl-tRNA(Tyr) + 39 L-Alanyl-tRNA(Ala) + 15 L-Arginyl-tRNA(Arg) + 26 L-Asparaginyl-tRNA(Asn) + 4 L-Cysteinyl-tRNA(Cys) + 11 L-Glutaminyl-tRNA(Gln) + 36 Glycyl-tRNA(Gly) + 5 L-Histidyl-tRNA(His) + 22 L-Isoleucyl-tRNA(Ile) + 44 L-Leucyl-tRNA(Leu) + 32 L-Lysine-tRNA (Lys) + 8 L-Methionyl-tRNA (Met) + 15 L-Phenylalanyl-tRNA(Phe) + 18 L-Prolyl-tRNA(Pro) + 37 L-Seryl-tRNA(Ser) + 25 L-Threonyl-tRNA(Thr) + 2 L-Tryptophanyl-tRNA(Trp) + 34 L-Valyl-tRNA(Val) + 28 L-Aspartyl-tRNA(Asp) + 21 L-Glutamyl-tRNA(Glu) => 1798 H+ + 1798 Phosphate + 899 ADP + 899 GDP + 27 tRNA(Tyr) + 39 tRNA(Ala) + 15 tRNA(Arg) + 26 tRNA(Asn) + 4 tRNA(Cys) + 11 tRNA(Gln) + 36 tRNA(Gly) + 5 tRNA(His) + 22 tRNA(Ile) + 44 tRNA(Leu) + 32 tRNA(Lys) + 8 tRNA(Met) + 15 tRNA(Phe) + 18 tRNA(Pro) + 37 tRNA(Ser) + 25 tRNA(Thr) + 2 tRNA(Trp) + 34 tRNA(Val) + 28 tRNA(Asp) + 21 tRNA (Glu) + PAS_chr2-1_0191_peptide  (cytoplasm)

15501. r_PAS_chr2-1_0197_peptide_translation
   2102 H2O + 1051 ATP + 1051 GTP + 20 L-Tyrosyl-tRNA(Tyr) + 26 L-Alanyl-tRNA(Ala) + 23 L-Arginyl-tRNA(Arg) + 22 L-Asparaginyl-tRNA(Asn) + 7 L-Cysteinyl-tRNA(Cys) + 17 L-Glutaminyl-tRNA(Gln) + 39 Glycyl-tRNA(Gly) + 14 L-Histidyl-tRNA(His) + 31 L-Isoleucyl-tRNA(Ile) + 45 L-Leucyl-tRNA(Leu) + 32 L-Lysine-tRNA (Lys) + 12 L-Methionyl-tRNA (Met) + 20 L-Phenylalanyl-tRNA(Phe) + 25 L-Prolyl-tRNA(Pro) + 41 L-Seryl-tRNA(Ser) + 34 L-Threonyl-tRNA(Thr) + 17 L-Tryptophanyl-tRNA(Trp) + 42 L-Valyl-tRNA(Val) + 23 L-Aspartyl-tRNA(Asp) + 35 L-Glutamyl-tRNA(Glu) => 2102 H+ + 2102 Phosphate + 1051 ADP + 1051 GDP + 20 tRNA(Tyr) + 26 tRNA(Ala) + 23 tRNA(Arg) + 22 tRNA(Asn) + 7 tRNA(Cys) + 17 tRNA(Gln) + 39 tRNA(Gly) + 14 tRNA(His) + 31 tRNA(Ile) + 45 tRNA(Leu) + 32 tRNA(Lys) + 12 tRNA(Met) + 20 tRNA(Phe) + 25 tRNA(Pro) + 41 tRNA(Ser) + 34 tRNA(Thr) + 17 tRNA(Trp) + 42 tRNA(Val) + 23 tRNA(Asp) + 35 tRNA (Glu) + PAS_chr2-1_0197_peptide  (cytoplasm)

15502. r_PAS_chr2-1_0198_peptide_translation
   1590 H2O + 795 ATP + 795 GTP + 12 L-Tyrosyl-tRNA(Tyr) + 24 L-Alanyl-tRNA(Ala) + 20 L-Arginyl-tRNA(Arg) + 10 L-Asparaginyl-tRNA(Asn) + 2 L-Cysteinyl-tRNA(Cys) + 21 L-Glutaminyl-tRNA(Gln) + 25 Glycyl-tRNA(Gly) + 12 L-Histidyl-tRNA(His) + 17 L-Isoleucyl-tRNA(Ile) + 35 L-Leucyl-tRNA(Leu) + 29 L-Lysine-tRNA (Lys) + 3 L-Methionyl-tRNA (Met) + 21 L-Phenylalanyl-tRNA(Phe) + 27 L-Prolyl-tRNA(Pro) + 24 L-Seryl-tRNA(Ser) + 24 L-Threonyl-tRNA(Thr) + 6 L-Tryptophanyl-tRNA(Trp) + 32 L-Valyl-tRNA(Val) + 26 L-Aspartyl-tRNA(Asp) + 27 L-Glutamyl-tRNA(Glu) => 1590 H+ + 1590 Phosphate + 795 ADP + 795 GDP + 12 tRNA(Tyr) + 24 tRNA(Ala) + 20 tRNA(Arg) + 10 tRNA(Asn) + 2 tRNA(Cys) + 21 tRNA(Gln) + 25 tRNA(Gly) + 12 tRNA(His) + 17 tRNA(Ile) + 35 tRNA(Leu) + 29 tRNA(Lys) + 3 tRNA(Met) + 21 tRNA(Phe) + 27 tRNA(Pro) + 24 tRNA(Ser) + 24 tRNA(Thr) + 6 tRNA(Trp) + 32 tRNA(Val) + 26 tRNA(Asp) + 27 tRNA (Glu) + PAS_chr2-1_0198_peptide  (cytoplasm)

15503. r_PAS_chr2-1_0199_peptide_translation
   1226 H2O + 613 ATP + 613 GTP + 15 L-Tyrosyl-tRNA(Tyr) + 12 L-Alanyl-tRNA(Ala) + 9 L-Arginyl-tRNA(Arg) + 14 L-Asparaginyl-tRNA(Asn) + 4 L-Cysteinyl-tRNA(Cys) + 9 L-Glutaminyl-tRNA(Gln) + 20 Glycyl-tRNA(Gly) + 8 L-Histidyl-tRNA(His) + 26 L-Isoleucyl-tRNA(Ile) + 31 L-Leucyl-tRNA(Leu) + 22 L-Lysine-tRNA (Lys) + 7 L-Methionyl-tRNA (Met) + 17 L-Phenylalanyl-tRNA(Phe) + 15 L-Prolyl-tRNA(Pro) + 17 L-Seryl-tRNA(Ser) + 18 L-Threonyl-tRNA(Thr) + 2 L-Tryptophanyl-tRNA(Trp) + 20 L-Valyl-tRNA(Val) + 21 L-Aspartyl-tRNA(Asp) + 19 L-Glutamyl-tRNA(Glu) => 1226 H+ + 1226 Phosphate + 613 ADP + 613 GDP + 15 tRNA(Tyr) + 12 tRNA(Ala) + 9 tRNA(Arg) + 14 tRNA(Asn) + 4 tRNA(Cys) + 9 tRNA(Gln) + 20 tRNA(Gly) + 8 tRNA(His) + 26 tRNA(Ile) + 31 tRNA(Leu) + 22 tRNA(Lys) + 7 tRNA(Met) + 17 tRNA(Phe) + 15 tRNA(Pro) + 17 tRNA(Ser) + 18 tRNA(Thr) + 2 tRNA(Trp) + 20 tRNA(Val) + 21 tRNA(Asp) + 19 tRNA (Glu) + PAS_chr2-1_0199_peptide  (cytoplasm)

15504. r_PAS_chr2-1_0202_peptide_translation
   1550 H2O + 775 ATP + 775 GTP + 18 L-Tyrosyl-tRNA(Tyr) + 9 L-Alanyl-tRNA(Ala) + 9 L-Arginyl-tRNA(Arg) + 18 L-Asparaginyl-tRNA(Asn) + 5 L-Cysteinyl-tRNA(Cys) + 12 L-Glutaminyl-tRNA(Gln) + 15 Glycyl-tRNA(Gly) + 11 L-Histidyl-tRNA(His) + 22 L-Isoleucyl-tRNA(Ile) + 39 L-Leucyl-tRNA(Leu) + 28 L-Lysine-tRNA (Lys) + 11 L-Methionyl-tRNA (Met) + 29 L-Phenylalanyl-tRNA(Phe) + 15 L-Prolyl-tRNA(Pro) + 42 L-Seryl-tRNA(Ser) + 21 L-Threonyl-tRNA(Thr) + 5 L-Tryptophanyl-tRNA(Trp) + 19 L-Valyl-tRNA(Val) + 31 L-Aspartyl-tRNA(Asp) + 28 L-Glutamyl-tRNA(Glu) => 1550 H+ + 1550 Phosphate + 775 ADP + 775 GDP + 18 tRNA(Tyr) + 9 tRNA(Ala) + 9 tRNA(Arg) + 18 tRNA(Asn) + 5 tRNA(Cys) + 12 tRNA(Gln) + 15 tRNA(Gly) + 11 tRNA(His) + 22 tRNA(Ile) + 39 tRNA(Leu) + 28 tRNA(Lys) + 11 tRNA(Met) + 29 tRNA(Phe) + 15 tRNA(Pro) + 42 tRNA(Ser) + 21 tRNA(Thr) + 5 tRNA(Trp) + 19 tRNA(Val) + 31 tRNA(Asp) + 28 tRNA (Glu) + PAS_chr2-1_0202_peptide  (cytoplasm)

15505. r_PAS_chr2-1_0209_peptide_translation
   3102 H2O + 1551 ATP + 1551 GTP + 35 L-Tyrosyl-tRNA(Tyr) + 51 L-Alanyl-tRNA(Ala) + 34 L-Arginyl-tRNA(Arg) + 43 L-Asparaginyl-tRNA(Asn) + 13 L-Cysteinyl-tRNA(Cys) + 32 L-Glutaminyl-tRNA(Gln) + 42 Glycyl-tRNA(Gly) + 14 L-Histidyl-tRNA(His) + 53 L-Isoleucyl-tRNA(Ile) + 90 L-Leucyl-tRNA(Leu) + 50 L-Lysine-tRNA (Lys) + 19 L-Methionyl-tRNA (Met) + 32 L-Phenylalanyl-tRNA(Phe) + 27 L-Prolyl-tRNA(Pro) + 68 L-Seryl-tRNA(Ser) + 34 L-Threonyl-tRNA(Thr) + 10 L-Tryptophanyl-tRNA(Trp) + 35 L-Valyl-tRNA(Val) + 46 L-Aspartyl-tRNA(Asp) + 47 L-Glutamyl-tRNA(Glu) => 3102 H+ + 3102 Phosphate + 1551 ADP + 1551 GDP + 35 tRNA(Tyr) + 51 tRNA(Ala) + 34 tRNA(Arg) + 43 tRNA(Asn) + 13 tRNA(Cys) + 32 tRNA(Gln) + 42 tRNA(Gly) + 14 tRNA(His) + 53 tRNA(Ile) + 90 tRNA(Leu) + 50 tRNA(Lys) + 19 tRNA(Met) + 32 tRNA(Phe) + 27 tRNA(Pro) + 68 tRNA(Ser) + 34 tRNA(Thr) + 10 tRNA(Trp) + 35 tRNA(Val) + 46 tRNA(Asp) + 47 tRNA (Glu) + PAS_chr2-1_0209_peptide  (cytoplasm)